Path2Models BMID000000142409: Biosynthesis of unsaturated fatty acids
Organism: Chlamydia psittaci WS/RT/E30
5 reactions and 4 genes.
The model assigns no subsystems; reactions are grouped by the KEGG pathway of their KEGG reaction, so a group may be only a fragment of its pathway. Arrows are two-way because the pipeline did not curate directions.

reaction | equation | compartment | EC | gene rule | PMID
R07765 | H(+) + NADH(2-) + (2E)-Octadecenoyl-[acp] <-> Octadecanoyl-[acyl-carrier protein] + NAD(+) | intracellular | 1.3.1.93 | B601_0424 | -
R07764 | H2O + (2E)-Octadecenoyl-[acp] <-> 3-Hydroxyoctadecanoyl-[acp] | intracellular | 4.2.1.134 | B601_0102 | -
R07763 | H(+) + 3-Oxostearoyl-[acp] + NADPH <-> 3-Hydroxyoctadecanoyl-[acp] + NADP(+) | intracellular | 1.1.1.100 | B601_0532 | -
R07759 | H(+) + 3-oxooctadecanoyl-CoA(4-) + NADPH <-> 3-hydroxyoctadecanoyl-CoA(4-) + NADP(+) | intracellular | 1.1.1.-, 1.1.1.211, 1.1.1.330 | B601_0532 | -
R07762 | CO(2) + 3-Oxostearoyl-[acp] + holo-[acyl-carrier protein] <-> carboxyacetyl-[acyl-carrier protein] + palmitoyl-[acyl-carrier protein] | intracellular | 2.3.1.179, 2.3.1.199, 2.3.1.41 | B601_0907 | -